A KEGG organism pathway
Organism: Methylacidimicrobium sp. B4
Derived from the reference map by orthology, which does not show that the pathway is active here.
Only part of this genome's gene assignments is listed here.

Reactions:
  Deamino-NAD+ => Nicotinate D-ribonucleotide. Deamino-NAD+ + H2O <=> AMP + Nicotinate D-ribonucleotide (R03004, EC 3.6.1.9). Catalysed by nucleoside triphosphate diphosphatase: mazG (MacB4_02885).
  NAD+ => Nicotinamide D-ribonucleotide. NAD+ + H2O <=> AMP + Nicotinamide D-ribonucleotide (R00103, EC 3.6.1.9). Catalysed by nucleoside triphosphate diphosphatase: mazG.

Name of this pathway: Nicotinate and nicotinamide metabolism - Methylacidimicrobium sp. B4
KEGG pathway mehb00760
Class: Metabolism > Metabolism of cofactors and vitamins
